Amino Acid Metabolism in Synechocystis sp. PCC 6803
Subsystem of Published model iJN678, a genome-scale metabolic model of Synechocystis sp. PCC 6803. It holds 1 reaction and 1 gene.
The model file names no subsystems; reactions are grouped by the subsystem or pathway that their identifiers have in BiGG, VMH, KEGG or MetaCyc, so a group may be only a fragment of its pathway.

- L-Glutamate 5-semialdehyde + H2O + NAD+ → L-Glutamate + 2 H+ + NADH in the cytosplasm. puta3 (EC 1.2.1.88, 1.5.1.12), encoded by sll1561.